One subsystem of Klebsiella_oxytoca_Metacyc (JunGeng/Microbiota-D3), a genome-scale metabolic model of Klebsiella oxytoca: 6 reactions and 10 genes.

- L-serine + H4PteGlun <-> glycine + (-)CH2H4folate + H2O in the system. serine hydroxymethyltransferase;5,10-methylenetetrahydrofolate:glycine hydroxymethyltransferase (EC 2.1.2.1), encoded by WP_009654385.1.
- ATP + (R)-glycerate -> 2-phospho-D-glycerate + ADP + H+ in the system. glycerate 2-kinase (EC 2.7.1.165), encoded by WP_014226599.1 or WP_032748359.1 or WP_047722884.1 or WP_047722942.1.
- 2-phospho-D-glycerate <-> 3-phospho-D-glycerate in the system. 2,3-bisphosphoglycerate-dependent phosphoglycerate mutase (EC 5.4.2.11), encoded by gpmA [WP_004100351.1].
- 2-phospho-D-glycerate <-> phosphoenolpyruvate + H2O in the system. enolase;phosphoglycerate enolase;phosphopyruvate hydratase (EC 4.2.1.11), encoded by WP_004124327.1 or WP_047722638.1.
- hydrogencarbonate + phosphoenolpyruvate -> oxaloacetate + phosphate in the system. phosphoenolpyruvate carboxylase (EC 4.1.1.31), encoded by WP_032747324.1.
- (S)-malate + NAD+ <-> NADH + oxaloacetate + H+ in the system. malate dehydrogenase;malate dehydrogenase (NAD-linked);malate dehydrogenase (NAD) (EC 1.1.1.37), encoded by WP_032751499.1.

Subsystem: formaldehyde assimilation I (serine pathway)